A KEGG organism pathway
Organism: Acinetobacter sp. C32I
Derived from the reference map by orthology, which does not show that the pathway is active here.
Only part of this genome's gene assignments is listed here.

## Reactions
Chloral hydrate => Trichloroethanol. Chloral hydrate + NADH + H+ <=> Trichloroethanol + NAD+ + H2O (R07105, EC 1.1.1.1). Catalysed by S-(hydroxymethyl)glutathione dehydrogenase / alcohol dehydrogenase: NDN13_04980.

This pathway is Metabolism of xenobiotics by cytochrome P450 - Acinetobacter sp. C32I.
KEGG pathway accx00980
Class: Metabolism > Xenobiotics biodegradation and metabolism
